Cyanoamino acid metabolism in Salmonella enterica subsp. enterica serovar Typhi str. CT18
Subsystem of Path2Models BMID000000141741, a genome-scale metabolic model of Salmonella enterica subsp. enterica serovar Typhi str. CT18. It holds 10 reactions and 16 genes.
The model assigns no subsystems; reactions are grouped by the KEGG pathway of their KEGG reaction, so a group may be only a fragment of its pathway. Arrows are two-way because the pipeline did not curate directions.

1. 5,10-Methylenetetrahydrofolate:glycine hydroxymethyltransferase (MNXR2619_i), EC 2.1.2.1
   (6R)-5,10-methylenetetrahydrofolate + H2O + glycine ⇌ L-serine + (6S)-5,6,7,8-tetrahydrofolate  (intracellular)
   Genes: STY2802 or STY3764 or STY3211 or MetaCyc_GH9O_373_MONOMER or MetaCyc_GH9O_2587_MONOMER

2. (5-Glutamyl)-peptide:amino-acid 5-glutamyltransferase (MNXR41383_i), EC 2.3.2.2
   H2O + gamma-Glutamyl-beta-cyanoalanine ⇌ H(+) + 3-cyano-L-alaninate + L-glutamate  (intracellular)
   Genes: STY4260

3. gamma-Glutamyl-beta-aminopropiononitrile amidohydrolase (MNXR59575_i), EC 2.3.2.2
   H2O + gamma-glutamyl-beta-aminopropiononitrile ⇌ β-aminopropionitrile + L-glutamate  (intracellular)
   Genes: STY4260

4. RXN-5341.c (MNXR22682_i), EC 3.2.1.21
   H2O + linamarin ⇌ beta-D-glucose + 2-hydroxy-2-methylpropanenitrile  (intracellular)
   Genes: STY2396

5. RXN-9674.c (MNXR23958_i), EC 3.2.1.21
   beta-D-glucose + (2R)-2-hydroxy-2-methylbutanenitrile ⇌ lotaustralin + H2O  (intracellular)
   Genes: STY2396

6. RXN-9588.c (MNXR12066_i), EC 3.2.1.-, 3.2.1.21
   H2O + dhurrin ⇌ beta-D-glucose + (S)-4-hydroxymandelonitrile  (intracellular)
   Genes: STY2396

7. amygdalin beta-glucosidase (MNXR8496_i), EC 3.2.1.117, 3.2.1.21
   H2O + (R)-amygdalin ⇌ (R)-prunasin + D-glucopyranose  (intracellular)
   Genes: STY2396

8. (R)-Prunasin beta-D-glucohydrolase (MNXR8497_i), EC 3.2.1.118, 3.2.1.21
   H2O + (R)-prunasin ⇌ mandelonitrile + D-glucopyranose  (intracellular)
   Genes: STY2396

9. L-aspartate:ammonia ligase (AMP-forming) (MNXR844_i), EC 6.3.1.1, 6.3.5.4
   H(+) + diphosphate(3-) + AMP + L-asparagine zwitterion ⇌ NH4(+) + ATP + L-aspartate(1-)  (intracellular)
   Genes: STY3901 or STY0718 or STY1820 or STY3259 or MetaCyc_GH9O_2859_MONOMER or MetaCyc_GH9O_4811_MONOMER

10. L-Asparagine amidohydrolase (MNXR842_i), EC 3.5.1.1, 3.5.1.38, 3.5.5.4
   NH4(+) + L-aspartate(1-) ⇌ L-asparagine zwitterion + H2O  (intracellular)
   Genes: STY1820 or STY3259 or STY0718 or STY3901 or MetaCyc_GH9O_2047_MONOMER or MetaCyc_GH9O_2647_MONOMER or MetaCyc_GH9O_3861_MONOMER

Genes: STY3901, STY0718, STY1820, STY3259, MetaCyc_GH9O_2859_MONOMER, MetaCyc_GH9O_4811_MONOMER, MetaCyc_GH9O_2047_MONOMER, MetaCyc_GH9O_2647_MONOMER, MetaCyc_GH9O_3861_MONOMER, STY2802, STY3764, STY3211, MetaCyc_GH9O_373_MONOMER, MetaCyc_GH9O_2587_MONOMER, STY4260, STY2396